A KEGG organism pathway
Organism: Pygoscelis adeliae (Adelie penguin) (Eukaryotes > Animals > Birds > other Neoaves)
The steps and any description are KEGG's general ones. This genome's genes are matched to them by orthology.
Only part of this genome's gene assignments is listed here.

Reaction sequence 1 (genes listed for only part of it):
1. UDP-N-acetyl-alpha-D-glucosamine => N-Acetyl-D-mannosamine. UDP-N-acetyl-alpha-D-glucosamine + H2O <=> N-Acetyl-D-mannosamine + UDP (R00414, EC 3.2.1.183). Catalysed by bifunctional UDP-N-acetylglucosamine 2-epimerase / N-acetylmannosamine kinase: GNE (103923237).
2. N-Acetyl-D-mannosamine => N-Acetyl-D-mannosamine 6-phosphate. ATP + N-Acetyl-D-mannosamine <=> ADP + N-Acetyl-D-mannosamine 6-phosphate (R02705, EC 2.7.1.60). Catalysed by bifunctional UDP-N-acetylglucosamine 2-epimerase / N-acetylmannosamine kinase: GNE.
3. N-Acetyl-D-mannosamine 6-phosphate => N-Acetylneuraminate 9-phosphate. N-Acetylneuraminate 9-phosphate + Orthophosphate <=> N-Acetyl-D-mannosamine 6-phosphate + Phosphoenolpyruvate + H2O (R04435, EC 2.5.1.56, 2.5.1.57). Catalysed by sialic acid synthase: NANS (103923247).
4. N-Acetylneuraminate 9-phosphate => N-Acetylneuraminate. N-Acetylneuraminate 9-phosphate + H2O <=> N-Acetylneuraminate + Orthophosphate (R01805, EC 3.1.3.29). Catalysed by N-acylneuraminate-9-phosphatase: NANP (103922880).
5. N-Acetylneuraminate <=> CMP-N-acetylneuraminate. CTP + N-Acetylneuraminate <=> Diphosphate + CMP-N-acetylneuraminate (R01117, EC 2.7.7.43). Catalysed by N-acylneuraminate/3-deoxy-D-glycero-D-galacto-nononate cytidylyltransferase: CMAS (103924479).
6. CMP-N-acetylneuraminate <=> CMP-N-glycoloylneuraminate. Reaction R01115.

Reaction sequence 2:
1. D-Fructose 6-phosphate => D-Glucosamine 6-phosphate. L-Glutamine + D-Fructose 6-phosphate <=> L-Glutamate + D-Glucosamine 6-phosphate (R00768, EC 2.6.1.16). Catalysed by glutamine---fructose-6-phosphate transaminase (isomerizing): GFPT2 (103915833), GFPT1 (103919669).
2. D-Glucosamine 6-phosphate => N-Acetyl-D-glucosamine 6-phosphate. Acetyl-CoA + D-Glucosamine 6-phosphate <=> CoA + N-Acetyl-D-glucosamine 6-phosphate (R02058, EC 2.3.1.4). Catalysed by glucosamine-phosphate N-acetyltransferase: GNPNAT1 (103915985).
3. N-Acetyl-D-glucosamine 6-phosphate <=> N-Acetyl-alpha-D-glucosamine 1-phosphate (R08193, EC 5.4.2.3). Catalysed by phosphoacetylglucosamine mutase: PGM3 (103924584).
4. N-Acetyl-alpha-D-glucosamine 1-phosphate => UDP-N-acetyl-alpha-D-glucosamine. UTP + N-Acetyl-alpha-D-glucosamine 1-phosphate <=> Diphosphate + UDP-N-acetyl-alpha-D-glucosamine (R00416, EC 2.7.7.23). Catalysed by UDP-N-acetylglucosamine/UDP-N-acetylgalactosamine diphosphorylase: UAP1 (103914078), UAP1L1 (103915502).

Reaction sequence 3:
1. alpha-D-Glucose => alpha-D-Glucose 6-phosphate. ATP + alpha-D-Glucose <=> ADP + alpha-D-Glucose 6-phosphate (R01786, EC 2.7.1.1). Catalysed by hexokinase: HK1 (103918476), HKDC1 (103918477), HK3 (103918816), HK2 (103919658).
2. alpha-D-Glucose 6-phosphate => D-Glucose 1-phosphate. D-Glucose 1-phosphate <=> alpha-D-Glucose 6-phosphate (R00959, EC 5.4.2.2). Catalysed by phosphoglucomutase: PGM1 (103913335); phosphoglucomutase / phosphopentomutase: PGM2 (103914695).
3. D-Glucose 1-phosphate => UDP-glucose. UTP + D-Glucose 1-phosphate <=> Diphosphate + UDP-glucose (R00289, EC 2.7.7.9). Catalysed by UTP--glucose-1-phosphate uridylyltransferase: UGP2 (103919578).

Reaction sequence 4:
1. D-Mannose => D-Mannose 6-phosphate. ATP + D-Mannose <=> ADP + D-Mannose 6-phosphate (R01326, EC 2.7.1.1). Catalysed by hexokinase: HK1, HKDC1, HK3, HK2.
2. D-Mannose 6-phosphate <=> D-Mannose 1-phosphate (R01818, EC 5.4.2.8). Catalysed by phosphomannomutase: PMM1 (103915775), PMM2 (103917557).
3. D-Mannose 1-phosphate => GDP-mannose. GTP + D-Mannose 1-phosphate <=> Diphosphate + GDP-mannose (R00885, EC 2.7.7.13). Catalysed by mannose-1-phosphate guanylyltransferase: GMPPA (103920503).

Reaction sequence 5:
1. alpha-D-Galactose => alpha-D-Galactose 1-phosphate. ATP + alpha-D-Galactose <=> ADP + alpha-D-Galactose 1-phosphate (R01092, EC 2.7.1.6). Catalysed by galactokinase: GALK1 (103917474).
2. alpha-D-Galactose 1-phosphate => UDP-alpha-D-galactose. UDP-glucose + alpha-D-Galactose 1-phosphate <=> D-Glucose 1-phosphate + UDP-alpha-D-galactose (R00955, EC 2.7.7.12). Catalysed by UDPglucose--hexose-1-phosphate uridylyltransferase: GALT (103925912).

Reaction sequence 6:
1. GDP-mannose => GDP-4-dehydro-6-deoxy-D-mannose. GDP-mannose <=> GDP-4-dehydro-6-deoxy-D-mannose + H2O (R00888, EC 4.2.1.47). Catalysed by GDPmannose 4,6-dehydratase: GMDS (103919065).
2. GDP-4-dehydro-6-deoxy-D-mannose => GDP-L-fucose. GDP-L-fucose + NADP+ <=> GDP-4-dehydro-6-deoxy-D-mannose + NADPH + H+ (R05692, EC 1.1.1.271). Catalysed by GDP-L-fucose synthase: GFUS (103922163).

Reaction sequence 7 (genes listed for only part of it):
1. UDP-glucose => UDP-glucuronate. UDP-glucose + H2O + 2 NAD+ <=> UDP-glucuronate + 2 NADH + 2 H+ (R00286, EC 1.1.1.22). Catalysed by UDPglucose 6-dehydrogenase: UGDH (103924011).
2. UDP-glucuronate => UDP-D-xylose. UDP-glucuronate <=> UDP-D-xylose + CO2 (R01384, EC 4.1.1.35). Catalysed by UDP-glucuronate decarboxylase: UXS1 (103918840).
3. UDP-D-xylose <=> UDP-L-arabinose. Reaction R01473.

Further reactions:
- dTDP-glucose => dTDP-4-oxo-6-deoxy-D-glucose. dTDP-glucose <=> dTDP-4-oxo-6-deoxy-D-glucose + H2O (R06513, EC 4.2.1.46). Catalysed by dTDP-glucose 4,6-dehydratase: TGDS (103918278).
- N-Acetyl-alpha-D-galactosamine 1-phosphate => UDP-N-acetyl-D-galactosamine. UTP + N-Acetyl-alpha-D-galactosamine 1-phosphate <=> Diphosphate + UDP-N-acetyl-D-galactosamine (R10183, EC 2.7.7.83). Catalysed by UDP-N-acetylglucosamine/UDP-N-acetylgalactosamine diphosphorylase: UAP1, UAP1L1.
- D-Mannose 6-phosphate => 3-Deoxy-D-glycero-D-galacto-non-2-ulopyranosonate 9-phosphate. Phosphoenolpyruvate + D-Mannose 6-phosphate + H2O <=> 3-Deoxy-D-glycero-D-galacto-non-2-ulopyranosonate 9-phosphate + Orthophosphate (R11439, EC 2.5.1.132). Catalysed by sialic acid synthase: NANS.
- 3-Deoxy-D-glycero-D-galacto-non-2-ulopyranosonate => CMP-3-deoxy-D-glycero-D-galacto-non-2-ulopyranosonate. CTP + 3-Deoxy-D-glycero-D-galacto-non-2-ulopyranosonate <=> Diphosphate + CMP-3-deoxy-D-glycero-D-galacto-non-2-ulopyranosonate (R11441, EC 2.7.7.92). Catalysed by N-acylneuraminate/3-deoxy-D-glycero-D-galacto-nononate cytidylyltransferase: CMAS.
- UDP-glucose <=> UDP-alpha-D-galactose (R00291, EC 5.1.3.2). Catalysed by UDP-glucose 4-epimerase: GALE (103923765).
- L-Fucose 1-phosphate => GDP-L-fucose. GTP + L-Fucose 1-phosphate <=> Diphosphate + GDP-L-fucose (R01951, EC 2.7.7.30). Catalysed by fucose-1-phosphate guanylyltransferase: FPGT (103914059).
- alpha-D-Glucose 6-phosphate <=> D-Fructose 6-phosphate (R13199, EC 5.3.1.9). Catalysed by glucose-6-phosphate isomerase: GPI (103913772).
- D-Fructose => D-Fructose 6-phosphate. ATP + D-Fructose <=> ADP + D-Fructose 6-phosphate (R00760, EC 2.7.1.1). Catalysed by hexokinase: HK1, HKDC1, HK3, HK2.
- D-Glucosamine => D-Glucosamine 6-phosphate. ATP + D-Glucosamine <=> ADP + D-Glucosamine 6-phosphate (R01961, EC 2.7.1.1). Catalysed by hexokinase: HK1, HKDC1, HK3, HK2.
- N-Acetyl-D-galactosamine => N-Acetyl-alpha-D-galactosamine 1-phosphate. N-Acetyl-D-galactosamine + ATP <=> N-Acetyl-alpha-D-galactosamine 1-phosphate + ADP (R08967, EC 2.7.1.157). Catalysed by N-acetylgalactosamine kinase: GALK2 (103922747).

This pathway is Biosynthesis of nucleotide sugars - Pygoscelis adeliae (Adelie penguin).
KEGG pathway padl01250
Class: Pathway map

Modules complete in this genome:
- UDP-Glc biosynthesis, Glc => UDP-Glc (M00549)
- UDP-Gal biosynthesis, Gal => UDP-Gal (M00554)
- UDP-GlcNAc biosynthesis, eukaryotes, Fru-6P => UDP-GlcNAc (M00892)
- CMP-Neu5Ac/Neu5Gc biosynthesis, animals, UDP-GlcNAc => CMP-Neu5Ac => CMP-Neu5Gc (M00955)
- GDP-L-Fuc biosynthesis, GDP-Man => GDP-L-Fuc (M01016)
- GDP-Man biosynthesis, Man => GDP-Man (M01015)
